Glycosphingolipid biosynthesis-lacto and neolacto series in Homo sapiens
Subsystem of blankName (saracardoso/Metabolic_Models), a genome-scale metabolic model of Homo sapiens. It holds 40 reactions and 25 genes.

1. MAR00859, EC 2.4.1.206
   LacCer pool + UDP-N-acetylglucosamine -> H+ + lc3Cer + UDP  (cytosol)
   Genes: B3GNT5

2. MAR00860, EC 2.4.1.86
   lc3Cer + UDP-galactose -> H+ + lc4Cer + UDP  (cytosol)
   Genes: B3GALT2 or B3GALT1 or B3GALT5 Closed in the default model.

3. MAR00864, EC 2.4.1.69
   GDP-L-fucose + lc4Cer -> GDP + H+ + IV2Fuc-Lc4Cer  (cytosol)
   Genes: FUT1 or FUT2 Closed in the default model.

4. MAR00867, EC 2.4.1.40
   IV2Fuc-Lc4Cer + UDP-N-acetyl-D-galactosamine -> H+ + type I A glycolipid + UDP  (cytosol)
   Genes: ABO Closed in the default model.

5. MAR00870, EC 2.4.1.65
   GDP-L-fucose + type I A glycolipid -> fucacgalfucgalacglcgalgluside heparan sulfate + GDP + H+  (cytosol)
   Genes: FUT5 or FUT6 or FUT3 Closed in the default model.

6. MAR00868, EC 2.4.1.37
   IV2Fuc-Lc4Cer + UDP-galactose -> H+ + type I B glycolipid + UDP  (cytosol)
   Genes: ABO Closed in the default model.

7. MAR00865, EC 2.4.1.87
   lc4Cer + UDP-galactose -> G00038 + H+ + UDP  (cytosol)
   Genes: GBGT1 Closed in the default model.

8. MAR00866, EC 2.4.1.69
   G00038 + GDP-L-fucose -> GDP + H+ + type I B glycolipid  (cytosol)
   Genes: FUT1 or FUT2 Closed in the default model.

9. MAR00875, EC 2.4.1.-
   lc3Cer + UDP-galactose -> H+ + paragloboside + UDP  (cytosol)
   Genes: B4GALT1 or B4GALT2 or B4GALT4 or B4GALT3

10. MAR00876, EC 2.4.99.10
   CMP-N-acetylneuraminate + paragloboside -> CMP + H+ + sialyl-3-paragloboside  (cytosol)
   Genes: ST3GAL6

11. MAR00877, EC 2.4.99.8
   CMP-N-acetylneuraminate + sialyl-3-paragloboside -> 3,8-LD1 + CMP + H+  (cytosol)
   Genes: ST8SIA1

12. MAR00878, EC 2.4.1.152, 2.4.1.-
   GDP-L-fucose + sialyl-3-paragloboside -> GDP + H+ + IV3NeuAc,III3Fuc-nLc4Cer  (cytosol)
   Genes: FUT9 or FUT7 or FUT4 Closed in the default model.

13. MAR00883, EC 2.4.1.69
   GDP-L-fucose + paragloboside -> GDP + H+ + IV2Fuc-nLc4Cer  (cytosol)
   Genes: FUT1 or FUT2 Closed in the default model.

14. MAR00884, EC 2.4.1.40
   IV2Fuc-nLc4Cer + UDP-N-acetyl-D-galactosamine -> H+ + type II A antigen + UDP  (cytosol)
   Genes: ABO Closed in the default model.

15. MAR00885, EC 2.4.1.-
   type II A antigen + UDP-galactose -> G00057 + H+ + UDP  (cytosol) Closed in the default model.

16. MAR00886, EC 2.4.1.69
   G00057 + GDP-L-fucose -> GDP + H+ + type III H glycolipid  (cytosol)
   Genes: FUT1 or FUT2 Closed in the default model.

17. MAR00887, EC 2.4.1.40
   type III H glycolipid + UDP-N-acetyl-D-galactosamine -> H+ + type III A glycolipid + UDP  (cytosol)
   Genes: ABO Closed in the default model.

18. MAR00889, EC 2.4.1.149, 2.4.1.-
   paragloboside + UDP-N-acetylglucosamine -> H+ + nLc5Cer + UDP  (cytosol)
   Genes: B3GNT2 or B4GAT1 or B3GNT4 or B3GNT3

19. MAR00890, EC 2.4.1.-
   nLc5Cer + UDP-galactose -> H+ + nLc6Cer + UDP  (cytosol)
   Genes: B4GALT1 or B4GALT2 or B4GALT4 or B4GALT3

20. MAR00891, EC 2.4.1.149, 2.4.1.-
   nLc6Cer + UDP-N-acetylglucosamine -> H+ + nLc7Cer + UDP  (cytosol)
   Genes: B3GNT2 or B4GAT1 or B3GNT4 or B3GNT3 Closed in the default model.

21. MAR00892, EC 2.4.1.-
   nLc7Cer + UDP-galactose -> H+ + nLc8Cer + UDP  (cytosol)
   Genes: B3GNT3 Closed in the default model.

22. MAR00893, EC 2.4.1.152, 2.4.1.65, 2.4.1.-
   GDP-L-fucose + nLc8Cer -> G00084 + GDP + H+  (cytosol)
   Genes: FUT5 or FUT6 or FUT3 or FUT9 or FUT4 Closed in the default model.

23. MAR00894, EC 2.4.1.152, 2.4.1.65, 2.4.1.-
   G00084 + GDP-L-fucose -> G00085 + GDP + H+  (cytosol)
   Genes: FUT5 or FUT6 or FUT3 or FUT9 or FUT4 Closed in the default model.

24. MAR00895, EC 2.4.1.152, 2.4.1.65, 2.4.1.-
   G00085 + GDP-L-fucose -> G00086 + GDP + H+  (cytosol)
   Genes: FUT5 or FUT6 or FUT3 or FUT9 or FUT4 Closed in the default model.

25. MAR00898, EC 2.4.1.69
   GDP-L-fucose + nLc6Cer -> GDP + H+ + VI2Fuc-nLc6  (cytosol)
   Genes: FUT1 or FUT2 Closed in the default model.

26. MAR00899, EC 2.4.1.152, 2.4.1.65, 2.4.1.-
   GDP-L-fucose + VI2Fuc-nLc6 -> G00081 + GDP + H+  (cytosol)
   Genes: FUT5 or FUT6 or FUT3 or FUT9 or FUT4 Closed in the default model.

27. MAR00900, EC 2.4.1.152, 2.4.1.65, 2.4.1.-
   G00081 + GDP-L-fucose -> G00082 + GDP + H+  (cytosol)
   Genes: FUT5 or FUT6 or FUT3 or FUT9 or FUT4 Closed in the default model.

28. MAR00901, EC 2.4.1.37
   UDP-galactose + VI2Fuc-nLc6 -> G00083 + H+ + UDP  (cytosol)
   Genes: ABO Closed in the default model.

29. MAR00902, EC 2.4.1.40
   UDP-N-acetyl-D-galactosamine + VI2Fuc-nLc6 -> G00072 + H+ + UDP  (cytosol)
   Genes: ABO Closed in the default model.

30. MAR00903, EC 2.4.1.-
   G00072 + UDP-galactose -> G00073 + H+ + UDP  (cytosol) Closed in the default model.

31. MAR00904, EC 2.4.1.69
   G00073 + GDP-L-fucose -> G00074 + GDP + H+  (cytosol)
   Genes: FUT1 or FUT2 Closed in the default model.

32. MAR00905, EC 2.4.1.40
   G00074 + UDP-N-acetyl-D-galactosamine -> H+ + type IIIAb + UDP  (cytosol)
   Genes: ABO Closed in the default model.

33. MAR00906, EC 2.4.1.150
   nLc6Cer + UDP-N-acetylglucosamine -> G00077 + H+ + UDP  (cytosol)
   Genes: GCNT2

34. MAR00907, EC 2.4.1.-
   G00077 + UDP-galactose -> H+ + iso-nLc8Cer + UDP  (cytosol)

35. MAR00908, EC 2.4.1.69
   GDP-L-fucose + iso-nLc8Cer -> GDP + H+ + monofucosyllactoisooctaosylceramide  (cytosol)
   Genes: FUT1 or FUT2

36. MAR00909, EC 2.4.1.69
   GDP-L-fucose + monofucosyllactoisooctaosylceramide -> G00079 + GDP + H+  (cytosol)
   Genes: FUT1 or FUT2

37. MAR00910, EC 2.4.99.10
   CMP-N-acetylneuraminate + nLc6Cer -> CMP + H+ + VI3NeuAc-nLc6Cer  (cytosol)
   Genes: ST3GAL6 Closed in the default model.

38. MAR00911, EC 2.4.1.152, 2.4.1.65, 2.4.1.-
   GDP-L-fucose + nLc6Cer -> GDP + H+ + III3Fuc-nLc6Cer  (cytosol)
   Genes: FUT5 or FUT6 or FUT3 or FUT9 or FUT4 Closed in the default model.

39. MAR00873, EC 2.4.1.65
   G00040 + GDP + H+ -> GDP-L-fucose + type I B glycolipid  (cytosol)
   Genes: FUT5 or FUT6 or FUT3 Closed in the default model.

40. MAR00912, EC 2.4.1.23
   sphingosine + UDP-galactose <-> H+ + psychosine + UDP  (cytosol)